Pyruvate metabolism in Staphylococcus aureus M0104
Subsystem of AGORA2 Staphylococcus aureus M0104, a genome-scale metabolic model of Staphylococcus aureus M0104, version 2.01. It holds 22 reactions and 26 genes.

1. aldehyde dehydrogenase (aminoacetaldehyde, nad[c]), EC 1.2.1.3
   Aminoacetaldehyde + H2O + NAD+ <-> Glycine + 2 H+ + NADH  (cytosol)
   Genes: B952_RS04700 or B952_RS17490
   MetaNetX MNXR27865

2. acetoin dehydrogenase, EC 1.1.1.5
   (R)-Acetoin + NAD+ -> Diacetyl + H+ + NADH  (cytosol)
   Genes: B952_RS08140
   MetaNetX MNXR15024

3. 2-Oxogluterate synthase, EC 1.2.4.2, 1.8.1.4, 2.3.1.61
   CO2 + NADH + Succinyl-CoA -> 2-Oxoglutarate + CoA + NAD+  (cytosol)
   Genes: B952_RS14580 or B952_RS14575
   MetaNetX MNXR595

4. alcohol dehydrogenase (glycerol), EC 1.1.1.1
   D-Glyceraldehyde + H+ + NADH <-> Glycerol + NAD+  (cytosol)
   Genes: B952_RS08250 or B952_RS10480
   MetaNetX MNXR68334

5. Dihydroxyacetone phosphotransferase, EC 2.7.1.121
   glycerone + Phosphoenolpyruvate -> Dihydroxyacetone phosphate + Pyruvate  (cytosol)
   Genes: B952_RS10705 or B952_RS10705 or B952_RS10700 or B952_RS10695
   MetaNetX MNXR1539

6. D-Lactate Dehydrogenase, EC 1.1.1.28
   D-lactate + NAD+ <-> H+ + NADH + Pyruvate  (cytosol)
   Genes: B952_RS06650 or B952_RS06830
   Rhea 16372; KEGG R00704; MetaNetX MNXR101037

7. pyruvate formate lyase, EC 2.3.1.54
   CoA + Pyruvate -> Acetyl-CoA + Formate  (cytosol)
   Genes: B952_RS08630 or B952_RS08635
   MetaNetX MNXR4175

8. acetaldehyde dehydrogenase (acetylating), EC 1.2.1.10
   Acetaldehyde + CoA + NAD+ <-> Acetyl-CoA + H+ + NADH  (cytosol)
   Genes: B952_RS08250
   MetaNetX MNXR353

9. Acetyl-CoA:carbon-dioxide ligase (ADP-forming), EC 6.4.1.2
   Acetyl-CoA + Carboxybiotin-carboxyl-carrier protein -> Holocarboxylase (biotin covalent bound to Lys residue of apoC) + Malonyl-CoA  (cytosol)
   Genes: B952_RS16230 and B952_RS16225
   MetaNetX MNXR48676

10. phosphotransacetylase, EC 2.3.1.8
   Acetyl-CoA + phosphate <-> Acetyl phosphate + CoA  (cytosol)
   Genes: B952_RS10395
   MetaNetX MNXR4502

11. acetate kinase, EC 2.7.2.1
   Acetate + ATP <-> Acetyl phosphate + ADP  (cytosol)
   Genes: B952_RS16280
   MetaNetX MNXR390

12. acylphosphatase (2), EC 3.6.1.7
   Acetyl phosphate + H2O -> Acetate + H+ + phosphate  (cytosol)
   Genes: B952_RS14535
   MetaNetX MNXR461

13. pyruvate oxidase, EC 1.2.2.2
   H2O + Pyruvate + Ubiquinone-8 -> Acetate + CO2 + Ubiquinol-8  (cytosol)
   Genes: B952_RS06730 or B952_RS06730
   MetaNetX MNXR55841

14. pyruvate decarboxylase, EC 4.1.1.1
   H+ + Pyruvate -> Acetaldehyde + CO2  (cytosol)
   Genes: B952_RS08445
   MetaNetX MNXR4550

15. Hydroxyacylglutathione Hydrolase, EC 3.1.2.6
   H2O + (R)-S-lactoylglutathionate(1-) -> Reduced glutathione + H+ + D-lactate  (cytosol)
   Genes: B952_RS15515
   Rhea 25248; KEGG R01736; MetaNetX MNXR100353

16. D-Lactate dehydrogenase irreversible, EC 1.1.2.4, 1.1.2.5
   2 Ferricytochrome c + D-lactate -> 2 Ferrocytochrome C + 2 H+ + Pyruvate  (cytosol)
   Genes: B952_RS06650 or B952_RS06830
   MetaNetX MNXR68632

17. D-lactate dehydrogenase, EC 1.1.2.4
   D-lactate + Ubiquinone-8 -> Pyruvate + Ubiquinol-8  (cytosol)
   Genes: B952_RS06830 or B952_RS06650
   MetaNetX MNXR69308

18. Lactaldehyde Dehydrogenase, EC 1.2.1.22
   H2O + (S)-lactaldehyde + NAD+ -> 2 H+ + L-lactate + NADH  (cytosol)
   Genes: B952_RS08345
   Rhea 14280; KEGG R01446; MetaNetX MNXR101018

19. L-Lactate dehydrogenase, irreversible
   2 Ferricytochrome c + L-lactate -> 2 Ferrocytochrome C + 2 H+ + Pyruvate  (cytosol)
   Genes: B952_RS07040 or B952_RS08705

20. L-Lactate dehydrogenase (ubiquinone), EC 1.1.2.3
   L-lactate + Ubiquinone-8 -> Pyruvate + Ubiquinol-8  (cytosol)
   Genes: B952_RS07040 or B952_RS08705
   MetaNetX MNXR55668

21. L-Lactate dehydrogenase (menaquinone), EC 1.1.2.3
   L-lactate + Menaquinone 8 -> Menaquinol 8 + Pyruvate  (cytosol)
   Genes: B952_RS08705 or B952_RS07040
   MetaNetX MNXR69304

22. Malic Enzyme (NADP), EC 1.1.1.40
   L-malate + NADP+ -> CO2 + NADPH + Pyruvate  (cytosol)
   Genes: B952_RS16235
   Rhea 18256; KEGG R00216; MetaNetX MNXR101443